One subsystem of AGORA 1.03 Bifidobacterium longum infantis ATCC 15697, a genome-scale metabolic model of Bifidobacterium longum infantis ATCC 15697: 13 reactions and 13 genes.

1. aldehyde dehydrogenase (aminoacetaldehyde, nad[c])
   Aminoacetaldehyde + H2O + NAD+ <-> Glycine + 2 H+ + NADH  (cytosol)
   Genes: 391904.5.peg.1971

2. acetaldehyde dehydrogenase (acetylating), EC 1.2.1.10
   acetaldehyde + CoA + NAD+ <-> Acetyl-CoA + H+ + NADH  (cytosol)
   Genes: 391904.5.peg.2249

3. Acetyl-CoA:carbon-dioxide ligase (ADP-forming)
   Acetyl-CoA + Carboxybiotin-carboxyl-carrier protein -> Holocarboxylase (biotin covalent bound to Lys residue of apoC) + Malonyl-CoA  (cytosol)
   Genes: 391904.5.peg.2295

4. phosphotransacetylase, EC 2.3.1.8
   Acetyl-CoA + phosphate <-> Acetyl phosphate + CoA  (cytosol)
   Genes: 391904.5.peg.1739

5. acetate kinase, EC 2.7.2.1, 2.7.2.15
   acetate + ATP <-> Acetyl phosphate + ADP  (cytosol)
   Genes: 391904.5.peg.1740

6. acylphosphatase (2), EC 3.6.1.7
   Acetyl phosphate + H2O -> acetate + H+ + phosphate  (cytosol)
   Genes: 391904.5.peg.821

7. 2-Oxogluterate synthase
   CO2 + NADH + Succinyl-CoA -> 2-Oxoglutarate + CoA + NAD+  (cytosol)
   Genes: 391904.5.peg.1896

8. alcohol dehydrogenase (glycerol), EC 1.1.1.21, 1.1.1.72
   D-Glyceraldehyde + H+ + NADH <-> Glycerol + NAD+  (cytosol)
   Genes: 391904.5.peg.2249

9. L-Lactate dehydrogenase (ubiquinone), EC 1.1.2.3
   (S)-lactate + Ubiquinone-8 -> pyruvate + Ubiquinol-8  (cytosol)
   Genes: 391904.5.peg.1085 or 391904.5.peg.841

10. L-Lactate dehydrogenase, reversible
   2 Ferricytochrome c + (S)-lactate <-> 2 Ferrocytochrome C + 2 H+ + pyruvate  (cytosol)
   Genes: 391904.5.peg.1085 or 391904.5.peg.841

11. pyruvate formate lyase, EC 2.3.1.54
   CoA + pyruvate -> Acetyl-CoA + Formate  (cytosol)
   Genes: 391904.5.peg.1722 and 391904.5.peg.1723

12. L-Lactate dehydrogenase (menaquinone), EC 1.1.2.3
   (S)-lactate + Menaquinone 8 -> Menaquinol 8 + pyruvate  (cytosol)
   Genes: 391904.5.peg.1085 or 391904.5.peg.841

13. phosphoenolpyruvate carboxylase, reversible
   H+ + Oxaloacetate + phosphate <-> CO2 + H2O + Phosphoenolpyruvate  (cytosol)
   Genes: 391904.5.peg.49 or 391904.5.peg.55

Subsystem: Pyruvate metabolism